1114_or_mb1_mdr_rdr_dp_mb2_lib_bz_fix (JorgeAEP/JorgeEspejel_MasterThesis): Threonine and Lysine Metabolism
Organism: an organism or community that the file does not name
15 reactions and 17 genes.
The model file names no subsystems; reactions are grouped by the subsystem or pathway that their identifiers have in BiGG, VMH, KEGG or MetaCyc, so a group may be only a fragment of its pathway.

1. Aspartate kinase, EC 2.7.2.4
   L-Aspartate + ATP <-> 4-Phospho-L-aspartate + ADP  (cytosol)
   Genes: OCMEHE_00483
   Rhea 23776, 23777; KEGG R00480; MetaNetX MNXR96085

2. Aspartate-semialdehyde dehydrogenase, EC 1.2.1.11
   L-Aspartate 4-semialdehyde + NADP+ + Phosphate <-> 4-Phospho-L-aspartate + H+ + NADPH  (cytosol)
   Genes: OCMEHE_00482
   Rhea 24284, 24285; KEGG R02291; MetaNetX MNXR96039

3. L-allo-threonine dehydrogenase, EC 1.1.1.381
   L-Allo-threonine + NADP+ <-> L-2-Amino-3-oxobutanoate + H+ + NADPH  (cytosol)
   Genes: OCMEHE_00041 or OCMEHE_02151
   Rhea 30055, 30056; KEGG R10851; MetaNetX MNXR96121

4. Homoserine dehydrogenase (NADPH), EC 1.1.1.3
   L-Homoserine + NADP+ <-> L-Aspartate 4-semialdehyde + H+ + NADPH  (cytosol)
   Genes: OCMEHE_00002
   Rhea 15761, 15762; KEGG R01775; MetaNetX MNXR100734

5. Dihydrodipicolinate synthase
   L-Aspartate 4-semialdehyde + Pyruvate -> 2,3-Dihydrodipicolinate + 2 H2O + H+  (cytosol)
   Genes: OCMEHE_03047
   Rhea 14845, 14846; MetaNetX MNXR125801

6. Dihydrodipicolinate reductase (NADPH), EC 1.3.1.26
   2,3-Dihydrodipicolinate + H+ + NADPH -> NADP+ + 2,3,4,5-Tetrahydrodipicolinate  (cytosol)
   Genes: OCMEHE_03055
   MetaNetX MNXR134418

7. Tetrahydrodipicolinate succinylase, EC 2.3.1.117
   H2O + Succinyl-CoA + 2,3,4,5-Tetrahydrodipicolinate -> CoA + N-Succinyl-2-L-amino-6-oxoheptanedioate  (cytosol)
   Genes: OCMEHE_00195
   Rhea 17325, 17326; KEGG R04365; MetaNetX MNXR104806

8. Succinyldiaminopimelate transaminase, EC 2.6.1.17
   2-Oxoglutarate + N-Succinyl-LL-2,6-diaminoheptanedioate <-> L-Glutamate + N-Succinyl-2-L-amino-6-oxoheptanedioate  (cytosol)
   Genes: OCMEHE_00137 or OCMEHE_00198 or OCMEHE_02966
   Rhea 11960, 11961; KEGG R04475; MetaNetX MNXR104301

9. Homoserine kinase, EC 2.7.1.39
   ATP + L-Homoserine -> ADP + H+ + O-Phospho-L-homoserine  (cytosol)
   Genes: OCMEHE_03217
   Rhea 13985, 13986; KEGG R01771; MetaNetX MNXR100737

10. Threonine synthase, EC 4.2.3.1
   H2O + O-Phospho-L-homoserine -> Phosphate + L-Threonine  (cytosol)
   Genes: OCMEHE_00001
   Rhea 10840, 10841; KEGG R01466; MetaNetX MNXR104846

11. Threonine aldolase, EC 4.1.2.48, 4.1.2.5
   L-Threonine -> Acetaldehyde + Glycine  (cytosol)
   Genes: OCMEHE_00944
   Rhea 19625, 19626; KEGG R00751; MetaNetX MNXR104833

12. Succinyl-diaminopimelate desuccinylase, EC 3.5.1.18
   H2O + N-Succinyl-LL-2,6-diaminoheptanedioate -> LL-2,6-Diaminoheptanedioate + Succinate  (cytosol)
   Genes: OCMEHE_00194
   Rhea 22608, 22609; KEGG R02734; MetaNetX MNXR104300

13. Diaminopimelate epimerase, EC 5.1.1.7
   LL-2,6-Diaminoheptanedioate <-> Meso-2,6-Diaminoheptanedioate  (cytosol)
   Genes: OCMEHE_03032
   Rhea 15393, 15394; KEGG R02735; MetaNetX MNXR97143

14. Diaminopimelate decarboxylase, EC 4.1.1.20
   Meso-2,6-Diaminoheptanedioate + H+ -> CO2 + L-Lysine  (cytosol)
   Genes: OCMEHE_00003
   Rhea 15101, 15102; KEGG R00451; MetaNetX MNXR97141

15. L-allo-Threonine Aldolase
   L-Allo-threonine -> Acetaldehyde + Glycine  (cytosol)
   Genes: OCMEHE_00944

Genes: OCMEHE_00482, OCMEHE_00483, OCMEHE_00041, OCMEHE_02151, OCMEHE_00003, OCMEHE_03032, OCMEHE_03055, OCMEHE_03047, OCMEHE_00002, OCMEHE_03217, OCMEHE_00194, OCMEHE_00137, OCMEHE_00198, OCMEHE_02966, OCMEHE_00195, OCMEHE_00944, OCMEHE_00001